Lipopolysaccharide biosynthesis in Bacillus cereus (strain AH820)
Subsystem of Path2Models BMID000000140499, a genome-scale metabolic model of Bacillus cereus (strain AH820). It holds 2 reactions and 1 gene.
The model assigns no subsystems; reactions are grouped by the KEGG pathway of their KEGG reaction, so a group may be only a fragment of its pathway. Arrows are two-way because the pipeline did not curate directions.

1. D-glycero-beta-D-manno-heptose 1,7-bisphosphate 7-phosphohydrolase, EC 3.1.3.82
   D-glycero-beta-D-manno-heptose 1,7-bisphosphate + H2O ⇌ D-glycero-beta-D-manno-heptose 1-phosphate + phosphate  (intracellular)
   Genes: BCAH820_B0146

2. D-glycero-alpha-D-manno-heptose 1,7-bisphosphate 7-phosphohydrolase, EC 3.1.3.83
   H2O + D-glycero-alpha-D-manno-heptose 1,7-bisphosphate ⇌ D-glycero-alpha-D-manno-heptose 1-phosphate + phosphate  (intracellular)
   Genes: BCAH820_B0146